1311.625 (emmamglass/ProbioticsAndWomensHealth): Sulfur metabolism
Organism: Streptococcus agalactiae
4 reactions and 4 genes.
The model file names no subsystems; reactions are grouped by the subsystem or pathway that their identifiers have in BiGG, VMH, KEGG or MetaCyc, so a group may be only a fragment of its pathway.
Identifiers like pam:PANA_1376 are KEGG genes, often of other species, which seem to stand in for this genome's matching genes.

reaction | equation | compartment | EC | gene rule | PMID
rxn07204_c: alkanesulfonate, reduced-FMN:oxygen oxidoreductase | Alkanesulfonate + O2 + FMNH2 <-> FMN + Sulfite + RCHO + H2O | cytosol | 1.14.14.5 | pam:PANA_1376 | -
rxn01416_c: thiosulfate:cyanide sulfurtranserase | HCN + H2S2O3 <-> Thiocyanate + H+ + Sulfite | cytosol | 2.8.1.1 | fgu:SD28_01075 | -
rxn33222_c: 3'-Phospho-5'-Adenylyl Sulfate 3'-Phosphohydrolase | H2O + 3-phosphoadenylylsulfate -> Phosphate + APS | cytosol | 3.1.3.7 | sagt:GBSCOH1_0522 or cdc:CD196_1175 | -
rxn00949_c: L-Homocysteine Hydrogen-Sulfide-Lyase (Deaminating; 2-Oxobutanoate-Forming) | H2O + Homocysteine -> NH3 + H+ + 2-Oxobutyrate + H2S | cytosol | 4.4.1.2 | - | -